Lactococcus lactis subsp cremoris UC509 9 (ModelSEED/AGORA2_models): Purine and Pyrimidine Biosynthesis
Organism: Lactococcus lactis
19 reactions and 26 genes.
The model file names no subsystems; reactions are grouped by the subsystem or pathway that their identifiers have in BiGG, VMH, KEGG or MetaCyc, so a group may be only a fragment of its pathway.

1. aspartate carbamoyltransferase, EC 2.1.3.2
   L-aspartate + Carbamoyl phosphate => N-Carbamoyl-L-aspartate + H+ + phosphate  (cytoplasm)
   Genes: 1111678.3.1631_5.peg

2. Dihydroorotase, EC 3.5.2.3
   (S)-dihydroorotate + H2O <=> N-Carbamoyl-L-aspartate + H+  (cytoplasm)
   Genes: 1111678.3.1121_6.peg

3. CTP Synthase (Glutamine), EC 6.3.4.2
   ATP + L-glutamine + H2O + UTP => ADP + CTP + L-glutamate + 2 H+ + phosphate  (cytoplasm)
   Genes: 1111678.3.518_19.peg

4. Glutamine Phosphoribosyldiphosphate Amidotransferase, EC 2.4.2.14
   L-glutamine + H2O + 5-Phospho-alpha-D-ribose 1-diphosphate => L-glutamate + Diphosphate + 5-Phospho-beta-D-ribosylamine  (cytoplasm)
   Genes: 1111678.3.1565.peg

5. Orotidine-5-Phosphate Decarboxylase, EC 4.1.1.23
   H+ + Orotidine 5-phosphate => CO2 + UMP  (cytoplasm)
   Genes: 1111678.3.1435_14.peg

6. phosphoribosylaminoimidazolesuccinocarboxamide synthase, EC 6.3.2.6
   5-amino-1-(5-phospho-D-ribosyl)imidazole-4-carboxylate + L-aspartate + ATP => (S)-2-[5-Amino-1-(5-phospho-D-ribosyl)imidazole-4-carboxamido]succinate + ADP + H+ + phosphate  (cytoplasm)
   Genes: 1111678.3.1569_10.peg

7. adenylosuccinate lyase, EC 4.3.2.2
   (S)-2-[5-Amino-1-(5-phospho-D-ribosyl)imidazole-4-carboxamido]succinate <=> 5-Amino-1-(5-Phospho-D-ribosyl)imidazole-4-carboxamide + Fumarate  (cytoplasm)
   Genes: UC509_RS07940

8. Phosphoribosylaminoimidazolecarboxamide Formyltransferase, EC 2.1.2.3
   10-Formyltetrahydrofolate + 5-Amino-1-(5-Phospho-D-ribosyl)imidazole-4-carboxamide <=> 5-Formamido-1-(5-phospho-D-ribosyl)imidazole-4-carboxamide + 5,6,7,8-Tetrahydrofolate  (cytoplasm)
   Genes: 1111678.3.1550_12.peg

9. IMP Cyclohydrolase, EC 2.1.2.3, 3.5.4.10
   H2O + IMP <=> 5-Formamido-1-(5-phospho-D-ribosyl)imidazole-4-carboxamide  (cytoplasm)
   Genes: 1111678.3.1550_12.peg

10. adenylsuccinate lyase, EC 4.3.2.2
   N6-(1,2-Dicarboxyethyl)-AMP <=> AMP + Fumarate  (cytoplasm)
   Genes: UC509_RS07940

11. Fumarate dependent DHORD, EC 1.3.98.1
   (S)-dihydroorotate + Fumarate => Orotate + Succinate  (cytoplasm)
   Genes: 1111678.3.1436_9.peg or 1111678.3.1437_8.peg or 1111678.3.1589_9.peg

12. Phosphoribosylformylglycinamidine Synthase, EC 6.3.5.3
   ATP + N2-Formyl-N1-(5-phospho-D-ribosyl)glycinamide + L-glutamine + H2O => ADP + 2-(Formamido)-N1-(5-phospho-D-ribosyl)acetamidine + L-glutamate + H+ + phosphate  (cytoplasm)
   Genes: 1111678.3.1566_5.peg or 1111678.3.1567_6.peg or 1111678.3.1568_7.peg

13. phosphoribosylaminoimidazole synthase, EC 6.3.3.1
   ATP + 2-(Formamido)-N1-(5-phospho-D-ribosyl)acetamidine => ADP + 5-amino-1-(5-phospho-D-ribosyl)imidazole + 2 H+ + phosphate  (cytoplasm)
   Genes: 1111678.3.1557_8.peg

14. yUMP synthetase, EC 4.2.1.70
   alpha-D-Ribose 5-phosphate + uracil <=> H2O + Pseudouridine 5-phosphate  (cytoplasm)
   Genes: (UC509_RS02435 and UC509_RS05665) or (unknown gene and UC509_RS06860 and UC509_RS05240 and UC509_RS06445 and unknown gene and UC509_RS11130)

15. Adenylosuccinate Synthase, EC 6.3.4.4
   L-aspartate + GTP + IMP => N6-(1,2-Dicarboxyethyl)-AMP + GDP + 2 H+ + phosphate  (cytoplasm)
   Genes: 1111678.3.2018.peg

16. guanylate kinase (GMPdATP), EC 2.7.4.8
   dATP + GMP <=> dADP + GDP  (cytoplasm)
   Genes: UC509_RS09355

17. GMP Reductase, EC 1.7.1.7
   GMP + 2 H+ + NADPH => IMP + NADP+ + Ammonium  (cytoplasm)
   Genes: 1111678.3.1218.peg

18. IMP Dehydrogenase, EC 1.1.1.205
   H2O + IMP + NAD+ => H+ + NADH + Xanthosine 5-phosphate  (cytoplasm)
   Genes: 1111678.3.1531_19.peg

19. GMP Synthase, EC 6.3.5.2
   ATP + L-glutamine + H2O + Xanthosine 5-phosphate => AMP + L-glutamate + GMP + 2 H+ + Diphosphate  (cytoplasm)
   Genes: 1111678.3.225_17.peg

Genes: UC509_RS07940, 1111678.3.2018.peg, 1111678.3.1550_12.peg, 1111678.3.1631_5.peg, 1111678.3.518_19.peg, 1111678.3.1436_9.peg, 1111678.3.1437_8.peg, 1111678.3.1589_9.peg, 1111678.3.1121_6.peg, UC509_RS09355, 1111678.3.1565.peg, 1111678.3.1218.peg, 1111678.3.225_17.peg, 1111678.3.1531_19.peg, 1111678.3.1435_14.peg, 1111678.3.1557_8.peg, 1111678.3.1569_10.peg, 1111678.3.1566_5.peg, 1111678.3.1567_6.peg, 1111678.3.1568_7.peg, UC509_RS02435, UC509_RS05665, UC509_RS06860, UC509_RS05240, UC509_RS06445, UC509_RS11130